AGORA2 Bacteroides uniformis ATCC 8492: Transport, periplasmatic (part 4 of 5)
Organism: Bacteroides uniformis ATCC 8492
892 reactions.

- Losartan-E3174/ losartan-M6 [cytosol] → Losartan-E3174/ losartan-M6 [periplasm]. beta-glucuronidase reaction product export Losartan-E3174/ losartan-M6, periplasmatic, no gene assigned.
- Losartan-E3174/ losartan-M6 [extracellular space] ⇌ Losartan-E3174/ losartan-M6 [periplasm]. Losartan-E3174/ losartan-M6 diffusion extracellular to periplasm, no gene assigned.
- Losartan-N1-glucuronide [extracellular space] ⇌ Losartan-N1-glucuronide [periplasm]. Losartan-N1-glucuronide diffusion extracellular to periplasm, no gene assigned.
- H+ [periplasm] + Losartan-N1-glucuronide [periplasm] → H+ [cytosol] + Losartan-N1-glucuronide [cytosol]. Glucuronate transport in via proton symport Losartan-N1-glucuronide, periplasmatic, no gene assigned.
- Losartan-M4 (glucuronide derivative) [extracellular space] ⇌ Losartan-M4 (glucuronide derivative) [periplasm]. Losartan-M4 (glucuronide derivative) diffusion extracellular to periplasm, no gene assigned.
- H+ [periplasm] + Losartan-M4 (glucuronide derivative) [periplasm] → H+ [cytosol] + Losartan-M4 (glucuronide derivative) [cytosol]. Glucuronate transport in via proton symport Losartan-M4 (glucuronide derivative), periplasmatic, no gene assigned.
- Losartan-N2-glucuronide / Losartan-M7 [extracellular space] ⇌ Losartan-N2-glucuronide / Losartan-M7 [periplasm]. Losartan-N2-glucuronide / Losartan-M7 diffusion extracellular to periplasm, no gene assigned.
- H+ [periplasm] + Losartan-N2-glucuronide / Losartan-M7 [periplasm] → H+ [cytosol] + Losartan-N2-glucuronide / Losartan-M7 [cytosol]. Glucuronate transport in via proton symport Losartan-N2-glucuronide / Losartan-M7, periplasmatic, no gene assigned.
- Losartan [cytosol] → Losartan [periplasm]. beta-glucuronidase reaction product export Losartan, periplasmatic, no gene assigned.
- Losartan [extracellular space] ⇌ Losartan [periplasm]. Losartan diffusion extracellular to periplasm, no gene assigned.
- maltotriose [extracellular space] ⇌ maltotriose [periplasm]. maltotriose diffusion extracellular to periplasm, no gene assigned.
- ATP [cytosol] + H2O [cytosol] + maltotriose [periplasm] → ADP [cytosol] + H+ [cytosol] + maltotriose [cytosol] + phosphate [cytosol]. Maltotriose transport via ABC system, periplasmatic (EC 3.6.3), no gene assigned.
- Maltose [extracellular space] ⇌ Maltose [periplasm]. Maltose diffusion extracellular to periplasm, no gene assigned.
- ATP [cytosol] + H2O [cytosol] + Maltose [periplasm] → ADP [cytosol] + H+ [cytosol] + Maltose [cytosol] + phosphate [cytosol]. maltose transport via ABC system, periplasmatic (EC 3.6.3.19), no gene assigned.
- mannotriose (beta-1,4) [extracellular space] ⇌ mannotriose (beta-1,4) [periplasm]. mannotriose (beta-1,4) diffusion extracellular to periplasm, no gene assigned.
- ATP [cytosol] + H2O [cytosol] + mannotriose (beta-1,4) [periplasm] → ADP [cytosol] + H+ [cytosol] + mannotriose (beta-1,4) [cytosol] + phosphate [cytosol]. mannotriose transport via ABC transporter, periplasmatic, no gene assigned.
- D-Mannose [extracellular space] ⇌ D-Mannose [periplasm]. D-Mannose diffusion extracellular to periplasm, no gene assigned.
- ATP [cytosol] + H2O [cytosol] + D-Mannose [periplasm] → ADP [cytosol] + H+ [cytosol] + D-Mannose [cytosol] + phosphate [cytosol]. mannose transport via ABC transporter, periplasmatic, no gene assigned.
- Midazolam-Glucuronide [extracellular space] ⇌ Midazolam-Glucuronide [periplasm]. Midazolam-Glucuronide diffusion extracellular to periplasm, no gene assigned.
- H+ [periplasm] + Midazolam-Glucuronide [periplasm] → H+ [cytosol] + Midazolam-Glucuronide [cytosol]. Glucuronate transport in via proton symport Midazolam-glucuronide, periplasmatic, no gene assigned.
- Midazolam Glucuronide [extracellular space] ⇌ Midazolam Glucuronide [periplasm]. Midazolam Glucuronide diffusion extracellular to periplasm, no gene assigned.
- H+ [periplasm] + Midazolam Glucuronide [periplasm] → H+ [cytosol] + Midazolam Glucuronide [cytosol]. Glucuronate transport in via proton symport Midazolam Glucuronide, periplasmatic, no gene assigned.
- Midazolam [cytosol] → Midazolam [periplasm]. beta-glucuronidase reaction product export Midazolam, periplasmatic, no gene assigned.
- Midazolam [extracellular space] ⇌ Midazolam [periplasm]. Midazolam diffusion extracellular to periplasm, no gene assigned.
- Melibiose [extracellular space] ⇌ Melibiose [periplasm]. Melibiose diffusion extracellular to periplasm, no gene assigned.
- ATP [cytosol] + H2O [cytosol] + Melibiose [periplasm] → ADP [cytosol] + H+ [cytosol] + Melibiose [cytosol] + phosphate [cytosol]. melibiose transport via ABC system (import), periplasmatic, no gene assigned.
- methanol [extracellular space] ⇌ methanol [periplasm]. methanol diffusion extracellular to periplasm, no gene assigned.
- methanol [periplasm] ⇌ methanol [cytosol]. Methanol Diffusion, periplasmatic, no gene assigned.
- L-methionine [extracellular space] ⇌ L-methionine [periplasm]. L-methionine diffusion extracellular to periplasm, no gene assigned.
- ATP [cytosol] + H2O [cytosol] + L-methionine [periplasm] → ADP [cytosol] + H+ [cytosol] + L-methionine [cytosol] + phosphate [cytosol]. L-methionine transport via ABC system, periplasmatic, no gene assigned.
- H+ [periplasm] + L-methionine [periplasm] ⇌ H+ [cytosol] + L-methionine [cytosol]. L-methionine reversible transport via proton symport, periplasmatic, no gene assigned.
- magnesium [extracellular space] ⇌ magnesium [periplasm]. magnesium diffusion extracellular to periplasm, no gene assigned.
- ATP [cytosol] + H2O [cytosol] + magnesium [periplasm] → ADP [cytosol] + H+ [cytosol] + magnesium [cytosol] + phosphate [cytosol]. magnesium transport via ABC system, periplasmatic, no gene assigned.
- magnesium [cytosol] ⇌ magnesium [periplasm]. magnesium transport in/out via permease (no H+), periplasmatic, no gene assigned.
- Misonidazole Glucuronide [extracellular space] ⇌ Misonidazole Glucuronide [periplasm]. Misonidazole Glucuronide diffusion extracellular to periplasm, no gene assigned.
- H+ [periplasm] + Misonidazole Glucuronide [periplasm] → H+ [cytosol] + Misonidazole Glucuronide [cytosol]. Glucuronate transport in via proton symport Misonidazole Glucuronide, periplasmatic, no gene assigned.
- Misonidazole [cytosol] → Misonidazole [periplasm]. beta-glucuronidase reaction product export Misonidazole, periplasmatic, no gene assigned.
- Misonidazole [extracellular space] ⇌ Misonidazole [periplasm]. Misonidazole diffusion extracellular to periplasm, no gene assigned.
- Menaquinone 8 [cytosol] ⇌ Menaquinone 8 [periplasm]. Menaquinone Secretion/ Uptake (Menaquinone 8), periplasmatic, no gene assigned.
- Menaquinone 8 [extracellular space] ⇌ Menaquinone 8 [periplasm]. Menaquinone 8 diffusion extracellular to periplasm, no gene assigned.
- Mn2+ [extracellular space] ⇌ Mn2+ [periplasm]. Mn2+ diffusion extracellular to periplasm, no gene assigned.
- H+ [periplasm] + Mn2+ [periplasm] → H+ [cytosol] + Mn2+ [cytosol]. manganese transport in via proton symport, periplasmatic, no gene assigned.
- Morphine 3-Glucuronide [extracellular space] ⇌ Morphine 3-Glucuronide [periplasm]. Morphine 3-Glucuronide diffusion extracellular to periplasm, no gene assigned.
- H+ [periplasm] + Morphine 3-Glucuronide [periplasm] → H+ [cytosol] + Morphine 3-Glucuronide [cytosol]. Glucuronate transport in via proton symport Morphine 3-Glucuronide, periplasmatic, no gene assigned.
- Morphine 6-Glucuronide [extracellular space] ⇌ Morphine 6-Glucuronide [periplasm]. Morphine 6-Glucuronide diffusion extracellular to periplasm, no gene assigned.
- H+ [periplasm] + Morphine 6-Glucuronide [periplasm] → H+ [cytosol] + Morphine 6-Glucuronide [cytosol]. Glucuronate transport in via proton symport Morphine 6-Glucuronide, periplasmatic, no gene assigned.
- Morphine [cytosol] → Morphine [periplasm]. beta-glucuronidase reaction product export Morphine, periplasmatic, no gene assigned.
- Morphine [extracellular space] ⇌ Morphine [periplasm]. Morphine diffusion extracellular to periplasm, no gene assigned.
- Metronidazole Beta-D-Glucuronide [extracellular space] ⇌ Metronidazole Beta-D-Glucuronide [periplasm]. Metronidazole Beta-D-Glucuronide diffusion extracellular to periplasm, no gene assigned.
- H+ [periplasm] + Metronidazole Beta-D-Glucuronide [periplasm] → H+ [cytosol] + Metronidazole Beta-D-Glucuronide [cytosol]. Glucuronate transport in via proton symport Metronidazole Beta-D-Glucuronide, periplasmatic, no gene assigned.
- Metronidazole [cytosol] → Metronidazole [periplasm]. beta-glucuronidase reaction product export Metronidazole, periplasmatic, no gene assigned.
- Metronidazole [extracellular space] ⇌ Metronidazole [periplasm]. Metronidazole diffusion extracellular to periplasm, no gene assigned.
- Sodium [extracellular space] ⇌ Sodium [periplasm]. Sodium diffusion extracellular to periplasm, no gene assigned.
- H+ [cytosol] + Nicotinate [cytosol] ⇌ H+ [periplasm] + Nicotinate [periplasm]. Nicotinic acid transport by proton symport reversible, periplasmatic, no gene assigned.
- Nicotinate [extracellular space] ⇌ Nicotinate [periplasm]. Nicotinate diffusion extracellular to periplasm, no gene assigned.
- H+ [periplasm] + Sodium [cytosol] ⇌ H+ [cytosol] + Sodium [periplasm]. Sodium Proton Antiporter (H:Na Is 1:1), periplasmatic, no gene assigned.
- Nitrosochloramphenicol [extracellular space] ⇌ Nitrosochloramphenicol [periplasm]. Nitrosochloramphenicol diffusion extracellular to periplasm, no gene assigned.
- Nitrosochloramphenicol [periplasm] ⇌ Nitrosochloramphenicol [cytosol]. Nitrosochloramphenicol transport, reversible, hypothetical reaction, periplasmatic, no gene assigned.
- Ammonium [periplasm] ⇌ Ammonium [cytosol]. Transport of Ammonium ion, periplasmatic, no gene assigned.
- Ammonium [extracellular space] ⇌ Ammonium [periplasm]. Ammonium diffusion extracellular to periplasm, no gene assigned.
- Nitrite [extracellular space] ⇌ Nitrite [periplasm]. Nitrite diffusion extracellular to periplasm, no gene assigned.
- Nisoldipine (M5) Glucuronide [extracellular space] ⇌ Nisoldipine (M5) Glucuronide [periplasm]. Nisoldipine (M5) Glucuronide diffusion extracellular to periplasm, no gene assigned.
- H+ [periplasm] + Nisoldipine (M5) Glucuronide [periplasm] → H+ [cytosol] + Nisoldipine (M5) Glucuronide [cytosol]. Glucuronate transport in via proton symport Nisoldipine (M5) Glucuronide, periplasmatic, no gene assigned.
- Nisoldipine (M5) [cytosol] → Nisoldipine (M5) [periplasm]. beta-glucuronidase reaction product export Nisoldipine (M5), periplasmatic, no gene assigned.
- Nisoldipine (M5) [extracellular space] ⇌ Nisoldipine (M5) [periplasm]. Nisoldipine (M5) diffusion extracellular to periplasm, no gene assigned.
- Norverapamil Glucuronide [extracellular space] ⇌ Norverapamil Glucuronide [periplasm]. Norverapamil Glucuronide diffusion extracellular to periplasm, no gene assigned.
- H+ [periplasm] + Norverapamil Glucuronide [periplasm] → H+ [cytosol] + Norverapamil Glucuronide [cytosol]. Glucuronate transport in via proton symport Norverapamil Glucuronide, periplasmatic, no gene assigned.
- Norverapamil [extracellular space] ⇌ Norverapamil [periplasm]. Norverapamil diffusion extracellular to periplasm, no gene assigned.
- Nitrazepam, Benzalin, Neozepam [extracellular space] ⇌ Nitrazepam, Benzalin, Neozepam [periplasm]. Nitrazepam, Benzalin, Neozepam diffusion extracellular to periplasm, no gene assigned.
- Nitrazepam, Benzalin, Neozepam [periplasm] ⇌ Nitrazepam, Benzalin, Neozepam [cytosol]. Nitrazepam transport, reversible, hypothetical reaction, periplasmatic, no gene assigned.
- N-Hydroxylated Phenacetin Glucuronide [extracellular space] ⇌ N-Hydroxylated Phenacetin Glucuronide [periplasm]. N-Hydroxylated Phenacetin Glucuronide diffusion extracellular to periplasm, no gene assigned.
- N-Hydroxylated Phenacetin Glucuronide [periplasm] + H+ [periplasm] → N-Hydroxylated Phenacetin Glucuronide [cytosol] + H+ [cytosol]. Glucuronate transport in via proton symport N-Hydroxylated Phenacetin Glucuronide, periplasmatic, no gene assigned.
- N-Hydroxylated Phenacetin [cytosol] → N-Hydroxylated Phenacetin [periplasm]. beta-glucuronidase reaction product export N-Hydroxylated Phenacetin, periplasmatic, no gene assigned.
- N-Hydroxylated Phenacetin [extracellular space] ⇌ N-Hydroxylated Phenacetin [periplasm]. N-Hydroxylated Phenacetin diffusion extracellular to periplasm, no gene assigned.
- O2 [extracellular space] ⇌ O2 [periplasm]. O2 diffusion extracellular to periplasm, no gene assigned.
- O2 [periplasm] ⇌ O2 [cytosol]. O2 Transport (Diffusion), periplasmatic, no gene assigned.
- O-Desmethylepigalantamine Glucuronide [extracellular space] ⇌ O-Desmethylepigalantamine Glucuronide [periplasm]. O-Desmethylepigalantamine Glucuronide diffusion extracellular to periplasm, no gene assigned.
- H+ [periplasm] + O-Desmethylepigalantamine Glucuronide [periplasm] → H+ [cytosol] + O-Desmethylepigalantamine Glucuronide [cytosol]. Glucuronate transport in via proton symport O-Desmethylepigalantamine Glucuronide, periplasmatic, no gene assigned.
- O-Desmethylepigalantamine [cytosol] → O-Desmethylepigalantamine [periplasm]. beta-glucuronidase reaction product export O-Desmethylepigalantamine, periplasmatic, no gene assigned.
- O-Desmethylepigalantamine [extracellular space] ⇌ O-Desmethylepigalantamine [periplasm]. O-Desmethylepigalantamine diffusion extracellular to periplasm, no gene assigned.
- O-Desmethylgalantamine Glucuronide [extracellular space] ⇌ O-Desmethylgalantamine Glucuronide [periplasm]. O-Desmethylgalantamine Glucuronide diffusion extracellular to periplasm, no gene assigned.
- H+ [periplasm] + O-Desmethylgalantamine Glucuronide [periplasm] → H+ [cytosol] + O-Desmethylgalantamine Glucuronide [cytosol]. Glucuronate transport in via proton symport O-Desmethylgalantamine Glucuronide, periplasmatic, no gene assigned.
- O-Desmethylgalantamine [cytosol] → O-Desmethylgalantamine [periplasm]. beta-glucuronidase reaction product export O-Desmethylgalantamine, periplasmatic, no gene assigned.
- O-Desmethylgalantamine [extracellular space] ⇌ O-Desmethylgalantamine [periplasm]. O-Desmethylgalantamine diffusion extracellular to periplasm, no gene assigned.
- Etravarine Monohydroxylated Glucuronide (M7) [extracellular space] ⇌ Etravarine Monohydroxylated Glucuronide (M7) [periplasm]. Etravarine Monohydroxylated Glucuronide (M7) diffusion extracellular to periplasm, no gene assigned.
- H+ [periplasm] + Etravarine Monohydroxylated Glucuronide (M7) [periplasm] → H+ [cytosol] + Etravarine Monohydroxylated Glucuronide (M7) [cytosol]. Glucuronate transport in via proton symport Etravarine Monohydroxylated Glucuronide (M7), periplasmatic, no gene assigned.
- Etravarine Monohydroxylated (M1, M2, M3) [cytosol] → Etravarine Monohydroxylated (M1, M2, M3) [periplasm]. beta-glucuronidase reaction product export Etravarine Monohydroxylated (M1  M2  M3), periplasmatic, no gene assigned.
- Etravarine Monohydroxylated (M1, M2, M3) [extracellular space] ⇌ Etravarine Monohydroxylated (M1, M2, M3) [periplasm]. Etravarine Monohydroxylated (M1, M2, M3) diffusion extracellular to periplasm, no gene assigned.
- Phenobarbital O-Glucuronide [extracellular space] ⇌ Phenobarbital O-Glucuronide [periplasm]. Phenobarbital O-Glucuronide diffusion extracellular to periplasm, no gene assigned.
- H+ [periplasm] + Phenobarbital O-Glucuronide [periplasm] → H+ [cytosol] + Phenobarbital O-Glucuronide [cytosol]. Glucuronate transport in via proton symport Phenobarbital O-Glucuronide, periplasmatic, no gene assigned.
- P-Hydroxyphenobarbital [cytosol] → P-Hydroxyphenobarbital [periplasm]. beta-glucuronidase reaction product export P-Hydroxyphenobarbital, periplasmatic, no gene assigned.
- P-Hydroxyphenobarbital [extracellular space] ⇌ P-Hydroxyphenobarbital [periplasm]. P-Hydroxyphenobarbital diffusion extracellular to periplasm, no gene assigned.
- phenylacetate [extracellular space] ⇌ phenylacetate [periplasm]. phenylacetate diffusion extracellular to periplasm, no gene assigned.
- H+ [periplasm] + phenylacetate [periplasm] ⇌ H+ [cytosol] + phenylacetate [cytosol]. phenylacetate transport in via proton symporter, periplasmatic, no gene assigned.
- Lead [extracellular space] ⇌ Lead [periplasm]. Lead diffusion extracellular to periplasm, no gene assigned.
- ATP [cytosol] + H2O [cytosol] + Lead [cytosol] → ADP [cytosol] + H+ [cytosol] + Lead [periplasm] + phosphate [cytosol]. Lead (Pb+2) ABC transporter, periplasmatic, no gene assigned.
- p-Cresol [extracellular space] ⇌ p-Cresol [periplasm]. p-Cresol diffusion extracellular to periplasm, no gene assigned.
- H+ [periplasm] + p-Cresol [periplasm] ⇌ H+ [cytosol] + p-Cresol [cytosol]. p-cresol transport via proton symport, periplasmatic, no gene assigned.
- L-phenylalanine [extracellular space] ⇌ L-phenylalanine [periplasm]. L-phenylalanine diffusion extracellular to periplasm, no gene assigned.
- H+ [periplasm] + L-phenylalanine [periplasm] ⇌ H+ [cytosol] + L-phenylalanine [cytosol]. L-phenylalanine reversible transport via proton symport, periplasmatic, no gene assigned.
- 3-(3-Hydroxyphenyl)Propionate Glucuronide [extracellular space] ⇌ 3-(3-Hydroxyphenyl)Propionate Glucuronide [periplasm]. 3-(3-Hydroxyphenyl)Propionate Glucuronide diffusion extracellular to periplasm, no gene assigned.
- H+ [periplasm] + 3-(3-Hydroxyphenyl)Propionate Glucuronide [periplasm] → H+ [cytosol] + 3-(3-Hydroxyphenyl)Propionate Glucuronide [cytosol]. Glucuronate transport in via proton symport 3-(3-Hydroxyphenyl)Propionate Glucuronide, periplasmatic, no gene assigned.
- p-hydroxyphenylpropionic acid [cytosol] → p-hydroxyphenylpropionic acid [periplasm]. beta-glucuronidase reaction product export 3-(3-hydroxyphenyl)propionate, periplasmatic, no gene assigned.
- p-hydroxyphenylpropionic acid [extracellular space] ⇌ p-hydroxyphenylpropionic acid [periplasm]. p-hydroxyphenylpropionic acid diffusion extracellular to periplasm, no gene assigned.
- Phenacetin Glucuronide [extracellular space] ⇌ Phenacetin Glucuronide [periplasm]. Phenacetin Glucuronide diffusion extracellular to periplasm, no gene assigned.
- H+ [periplasm] + Phenacetin Glucuronide [periplasm] → H+ [cytosol] + Phenacetin Glucuronide [cytosol]. Glucuronate transport in via proton symport Phenacetin Glucuronide, periplasmatic, no gene assigned.
- Pimelate [extracellular space] ⇌ Pimelate [periplasm]. Pimelate diffusion extracellular to periplasm, no gene assigned.
- Pimelate [periplasm] ⇌ Pimelate [cytosol]. pimelate transport via diffusion, reversible, periplasmatic, no gene assigned.
- ATP [cytosol] + H2O [cytosol] + phosphate [periplasm] → ADP [cytosol] + H+ [cytosol] + 2 phosphate [cytosol]. phosphate transport via ABC system, periplasmatic, no gene assigned.
- H+ [periplasm] + phosphate [periplasm] → H+ [cytosol] + phosphate [cytosol]. PIt6b irreversible, periplasmatic, no gene assigned.
- 3 Sodium [periplasm] + phosphate [periplasm] → 3 Sodium [cytosol] + phosphate [cytosol]. PIt7ir, periplasmatic, no gene assigned.
- phosphate [extracellular space] ⇌ phosphate [periplasm]. hydrogenphosphate diffusion extracellular to periplasm, no gene assigned.
- H+ [cytosol] + Propionate [cytosol] ⇌ H+ [periplasm] + Propionate [periplasm]. Propionate transport via proton symport reversible, periplasmatic, no gene assigned.
- Propionate [extracellular space] ⇌ Propionate [periplasm]. propionate diffusion extracellular to periplasm, no gene assigned.
- H+ [cytosol] + Diphosphate [cytosol] → H+ [periplasm] + Diphosphate [periplasm]. Diphosphate export via proton symport, periplasmatic, no gene assigned.
- Diphosphate [extracellular space] ⇌ Diphosphate [periplasm]. Diphosphate diffusion extracellular to periplasm, no gene assigned.
- Probenecid Acyl Beta-D-Glucuronide [extracellular space] ⇌ Probenecid Acyl Beta-D-Glucuronide [periplasm]. Probenecid Acyl Beta-D-Glucuronide diffusion extracellular to periplasm, no gene assigned.
- H+ [periplasm] + Probenecid Acyl Beta-D-Glucuronide [periplasm] → H+ [cytosol] + Probenecid Acyl Beta-D-Glucuronide [cytosol]. Glucuronate transport in via proton symport Probenecid Acyl Beta-D-Glucuronide, periplasmatic, no gene assigned.
- Probenecid [cytosol] → Probenecid [periplasm]. beta-glucuronidase reaction product export Probenecid, periplasmatic, no gene assigned.
- Probenecid [extracellular space] ⇌ Probenecid [periplasm]. Probenecid diffusion extracellular to periplasm, no gene assigned.
- Prontosil Glucuronide [extracellular space] ⇌ Prontosil Glucuronide [periplasm]. Prontosil Glucuronide diffusion extracellular to periplasm, no gene assigned.
- H+ [periplasm] + Prontosil Glucuronide [periplasm] → H+ [cytosol] + Prontosil Glucuronide [cytosol]. Glucuronate transport in via proton symport Prontosil Glucuronide, periplasmatic, no gene assigned.
- Prontosil [cytosol] → Prontosil [periplasm]. beta-glucuronidase reaction product export Prontosil, periplasmatic, no gene assigned.
- Prontosil [extracellular space] ⇌ Prontosil [periplasm]. Prontosil diffusion extracellular to periplasm, no gene assigned.
- Propranolol Glucuronide [extracellular space] ⇌ Propranolol Glucuronide [periplasm]. Propranolol Glucuronide diffusion extracellular to periplasm, no gene assigned.
- H+ [periplasm] + Propranolol Glucuronide [periplasm] → H+ [cytosol] + Propranolol Glucuronide [cytosol]. Glucuronate transport in via proton symport Propranolol Glucuronide, periplasmatic, no gene assigned.
- Propranolol [cytosol] → Propranolol [periplasm]. beta-glucuronidase reaction product export Propranolol, periplasmatic, no gene assigned.
- Propranolol [extracellular space] ⇌ Propranolol [periplasm]. Propranolol diffusion extracellular to periplasm, no gene assigned.
- Paroxetine Mii Glucuronide [extracellular space] ⇌ Paroxetine Mii Glucuronide [periplasm]. Paroxetine Mii Glucuronide diffusion extracellular to periplasm, no gene assigned.
- H+ [periplasm] + Paroxetine Mii Glucuronide [periplasm] → H+ [cytosol] + Paroxetine Mii Glucuronide [cytosol]. Glucuronate transport in via proton symport Paroxetine Mii Glucuronide, periplasmatic, no gene assigned.
- Paroxetine Mii [cytosol] → Paroxetine Mii [periplasm]. beta-glucuronidase reaction product export Paroxetine Mii, periplasmatic, no gene assigned.
- Paroxetine Mii [extracellular space] ⇌ Paroxetine Mii [periplasm]. Paroxetine Mii diffusion extracellular to periplasm, no gene assigned.
- Paroxetine Mi Glucuronide [extracellular space] ⇌ Paroxetine Mi Glucuronide [periplasm]. Paroxetine Mi Glucuronide diffusion extracellular to periplasm, no gene assigned.
- H+ [periplasm] + Paroxetine Mi Glucuronide [periplasm] → H+ [cytosol] + Paroxetine Mi Glucuronide [cytosol]. Glucuronate transport in via proton symport Paroxetine Mi Glucuronide, periplasmatic, no gene assigned.
- Paroxetine Mi [cytosol] → Paroxetine Mi [periplasm]. beta-glucuronidase reaction product export Paroxetine Mi, periplasmatic, no gene assigned.
- Paroxetine Mi [extracellular space] ⇌ Paroxetine Mi [periplasm]. Paroxetine Mi diffusion extracellular to periplasm, no gene assigned.
- D-Psicose [extracellular space] ⇌ D-Psicose [periplasm]. D-Psicose diffusion extracellular to periplasm, no gene assigned.
- ATP [cytosol] + H2O [cytosol] + D-Psicose [periplasm] → ADP [cytosol] + H+ [cytosol] + phosphate [cytosol] + D-Psicose [cytosol]. D-Psicose transport via ABC system, periplasmatic, no gene assigned.
- Putrescine [extracellular space] ⇌ Putrescine [periplasm]. Putrescine diffusion extracellular to periplasm, no gene assigned.
- ATP [cytosol] + H2O [cytosol] + Putrescine [periplasm] → ADP [cytosol] + H+ [cytosol] + phosphate [cytosol] + Putrescine [cytosol]. Putrescine-ABC transport, periplasmatic (EC 3.6.3.31), no gene assigned.
- pitavastatin-glucuronide [extracellular space] ⇌ pitavastatin-glucuronide [periplasm]. pitavastatin-glucuronide diffusion extracellular to periplasm, no gene assigned.
- H+ [periplasm] + pitavastatin-glucuronide [periplasm] → H+ [cytosol] + pitavastatin-glucuronide [cytosol]. Glucuronate transport in via proton symport pitavastatin-glucuronide, periplasmatic, no gene assigned.
- pitavastatin [cytosol] → pitavastatin [periplasm]. beta-glucuronidase reaction product export pitavastatin, periplasmatic, no gene assigned.
- pitavastatin [extracellular space] ⇌ pitavastatin [periplasm]. pitavastatin diffusion extracellular to periplasm, no gene assigned.
- pullulan (n=1200 repeat units, alpha-1,4 and alph-1,6 bounds) [extracellular space] ⇌ pullulan (n=1200 repeat units, alpha-1,4 and alph-1,6 bounds) [periplasm]. pullulan (n=1200 repeat units, alpha-1,4 and alph-1,6 bounds) diffusion extracellular to periplasm, no gene assigned.
- pravastatin glucuronide [extracellular space] ⇌ pravastatin glucuronide [periplasm]. pravastatin glucuronide diffusion extracellular to periplasm, no gene assigned.
- H+ [periplasm] + pravastatin glucuronide [periplasm] → H+ [cytosol] + pravastatin glucuronide [cytosol]. Glucuronate transport in via proton symport pravastatin glucuronide, periplasmatic, no gene assigned.
- pravastatin [cytosol] → pravastatin [periplasm]. beta-glucuronidase reaction product export pravastatin, periplasmatic, no gene assigned.
- pravastatin [extracellular space] ⇌ pravastatin [periplasm]. pravastatin diffusion extracellular to periplasm, no gene assigned.
- Pyridoxamine [extracellular space] ⇌ Pyridoxamine [periplasm]. Pyridoxamine diffusion extracellular to periplasm, no gene assigned.
- Pyridoxamine [periplasm] ⇌ Pyridoxamine [cytosol]. Transport of Pyridoxamine via Diffusion, periplasmatic, no gene assigned.
- Pyridoxine [extracellular space] ⇌ Pyridoxine [periplasm]. Pyridoxine diffusion extracellular to periplasm, no gene assigned.
- Pyridoxine [periplasm] ⇌ Pyridoxine [cytosol]. Transport of Pyridoxine via Diffusion, periplasmatic, no gene assigned.
- Pyridoxal [extracellular space] ⇌ Pyridoxal [periplasm]. Pyridoxal diffusion extracellular to periplasm, no gene assigned.
- Pyridoxal [periplasm] ⇌ Pyridoxal [cytosol]. Transport of Pyridoxal , periplasmatic, no gene assigned.
- Lactam N-Glucuronide Of R406 [extracellular space] ⇌ Lactam N-Glucuronide Of R406 [periplasm]. Lactam N-Glucuronide Of R406 diffusion extracellular to periplasm, no gene assigned.
- H+ [periplasm] + Lactam N-Glucuronide Of R406 [periplasm] → H+ [cytosol] + Lactam N-Glucuronide Of R406 [cytosol]. Glucuronate transport in via proton symport Lactam N-Glucuronide Of R406, periplasmatic, no gene assigned.
- R406 [cytosol] → R406 [periplasm]. beta-glucuronidase reaction product export R406, periplasmatic, no gene assigned.
- R406 [extracellular space] ⇌ R406 [periplasm]. R406 diffusion extracellular to periplasm, no gene assigned.
- Glucuronide R529 [extracellular space] ⇌ Glucuronide R529 [periplasm]. Glucuronide R529 diffusion extracellular to periplasm, no gene assigned.
- H+ [periplasm] + Glucuronide R529 [periplasm] → H+ [cytosol] + Glucuronide R529 [cytosol]. Glucuronate transport in via proton symport Glucuronide R529, periplasmatic, no gene assigned.
- R529 [cytosol] → R529 [periplasm]. beta-glucuronidase reaction product export R529, periplasmatic, no gene assigned.
- R529 [extracellular space] ⇌ R529 [periplasm]. R529 diffusion extracellular to periplasm, no gene assigned.
- R788 (Fostamatinib) [extracellular space] ⇌ R788 (Fostamatinib) [periplasm]. R788 (Fostamatinib) diffusion extracellular to periplasm, no gene assigned.
- Raffinose [extracellular space] ⇌ Raffinose [periplasm]. Raffinose diffusion extracellular to periplasm, no gene assigned.
- ATP [cytosol] + H2O [cytosol] + Raffinose [periplasm] → ADP [cytosol] + H+ [cytosol] + phosphate [cytosol] + Raffinose [cytosol]. raffinose transport via ABC system (import), periplasmatic, no gene assigned.
- regorafenib-N-ß-glucuronide [extracellular space] ⇌ regorafenib-N-ß-glucuronide [periplasm]. regorafenib-N-?î?Ö-glucuronide diffusion extracellular to periplasm, no gene assigned.
- Regorafenib [cytosol] → Regorafenib [periplasm]. beta-glucuronidase reaction product export regorafenib, periplasmatic, no gene assigned.
- Regorafenib [extracellular space] ⇌ Regorafenib [periplasm]. Regorafenib diffusion extracellular to periplasm, no gene assigned.
- Repaglinide Acyl-Beta-D-Glucuronide [extracellular space] ⇌ Repaglinide Acyl-Beta-D-Glucuronide [periplasm]. Repaglinide Acyl-Beta-D-Glucuronide diffusion extracellular to periplasm, no gene assigned.
- H+ [periplasm] + Repaglinide Acyl-Beta-D-Glucuronide [periplasm] → H+ [cytosol] + Repaglinide Acyl-Beta-D-Glucuronide [cytosol]. Glucuronate transport in via proton symport Repaglinide Acyl-Beta-D-Glucuronide, periplasmatic, no gene assigned.
- Repaglinide [cytosol] → Repaglinide [periplasm]. beta-glucuronidase reaction product export Repaglinide, periplasmatic, no gene assigned.
- Repaglinide [extracellular space] ⇌ Repaglinide [periplasm]. Repaglinide diffusion extracellular to periplasm, no gene assigned.
- D-ribose [extracellular space] ⇌ D-ribose [periplasm]. D-ribose diffusion extracellular to periplasm, no gene assigned.
- ATP [cytosol] + H2O [cytosol] + D-ribose [periplasm] → ADP [cytosol] + H+ [cytosol] + phosphate [cytosol] + D-ribose [cytosol]. D-ribose transport via ABC system, periplasmatic (EC 3.6.3.17), no gene assigned.
- L-Rhamnose [extracellular space] ⇌ L-Rhamnose [periplasm]. L-Rhamnose diffusion extracellular to periplasm, no gene assigned.
- H+ [periplasm] + L-Rhamnose [periplasm] ⇌ H+ [cytosol] + L-Rhamnose [cytosol]. L-rhamnose transport via proton symport, periplasmatic, no gene assigned.
- SKF 104557 Carbamyl Glucuronide [extracellular space] ⇌ SKF 104557 Carbamyl Glucuronide [periplasm]. SKF 104557 Carbamyl Glucuronide diffusion extracellular to periplasm, no gene assigned.
- H+ [periplasm] + SKF 104557 Carbamyl Glucuronide [periplasm] → H+ [cytosol] + SKF 104557 Carbamyl Glucuronide [cytosol]. Glucuronate transport in via proton symport SKF 104557 Carbamyl Glucuronide, periplasmatic, no gene assigned.
- SKF 104557 (N-Despropyl Ropinirole) [cytosol] → SKF 104557 (N-Despropyl Ropinirole) [periplasm]. beta-glucuronidase reaction product export SKF 104557  (N-Despropyl Ropinirole), periplasmatic, no gene assigned.
- SKF 104557 (N-Despropyl Ropinirole) [extracellular space] ⇌ SKF 104557 (N-Despropyl Ropinirole) [periplasm]. SKF 104557  (N-Despropyl Ropinirole) diffusion extracellular to periplasm, no gene assigned.
- SKF 96990 Glucuronide [extracellular space] ⇌ SKF 96990 Glucuronide [periplasm]. SKF 96990 Glucuronide diffusion extracellular to periplasm, no gene assigned.
- H+ [periplasm] + SKF 96990 Glucuronide [periplasm] → H+ [cytosol] + SKF 96990 Glucuronide [cytosol]. Glucuronate transport in via proton symport SKF 96990 Glucuronide, periplasmatic, no gene assigned.
- SKF 96990 [cytosol] → SKF 96990 [periplasm]. beta-glucuronidase reaction product export SKF 96990, periplasmatic, no gene assigned.
- SKF 96990 [extracellular space] ⇌ SKF 96990 [periplasm]. SKF 96990 diffusion extracellular to periplasm, no gene assigned.
- SKF 89124 Glucuronide [extracellular space] ⇌ SKF 89124 Glucuronide [periplasm]. SKF 89124 Glucuronide diffusion extracellular to periplasm, no gene assigned.
- H+ [periplasm] + SKF 89124 Glucuronide [periplasm] → H+ [cytosol] + SKF 89124 Glucuronide [cytosol]. Glucuronate transport in via proton symport SKF 89124 Glucuronide, periplasmatic, no gene assigned.
- Hydroxy Ropinirole [cytosol] → Hydroxy Ropinirole [periplasm]. beta-glucuronidase reaction product export Hydroxy Ropinirole, periplasmatic, no gene assigned.
- Hydroxy Ropinirole [extracellular space] ⇌ Hydroxy Ropinirole [periplasm]. Hydroxy Ropinirole diffusion extracellular to periplasm, no gene assigned.
- rosuvastatin-glucuronide [extracellular space] ⇌ rosuvastatin-glucuronide [periplasm]. rosuvastatin-glucuronide diffusion extracellular to periplasm, no gene assigned.
- H+ [periplasm] + rosuvastatin-glucuronide [periplasm] → H+ [cytosol] + rosuvastatin-glucuronide [cytosol]. Glucuronate transport in via proton symport rosuvastatin-glucuronide, periplasmatic, no gene assigned.
- rosuvastatin [cytosol] → rosuvastatin [periplasm]. beta-glucuronidase reaction product export rosuvastatin, periplasmatic, no gene assigned.